SRR9220047.asm1 (Gibbons-Lab/2021_microbiome_course_data): ATP-driven transport
Organism: an organism or community that the file does not name
12 reactions and 18 genes.
The model file names no subsystems; reactions are grouped by the subsystem or pathway that their identifiers have in BiGG, VMH, KEGG or MetaCyc, so a group may be only a fragment of its pathway.

- L-Arginine [extracellular space] + ATP [cytosol] + H2O [cytosol] -> ADP [cytosol] + L-Arginine [cytosol] + H+ [cytosol] + Phosphate [cytosol]. L-arginine transport via ABC system (EC 3.6.3.21), encoded by k141_198_23 or k141_198_24 or k141_68_33 or k141_72_10 or k141_72_11 or (k141_198_25 and k141_68_34 and k141_72_10) or (k141_68_33 and k141_68_34 and k141_68_35). Rhea 29879, 29880; MetaNetX MNXR95952.
- L-Asparagine [extracellular space] + ATP [cytosol] + H2O [cytosol] -> ADP [cytosol] + L-Asparagine [cytosol] + H+ [cytosol] + Phosphate [cytosol]. L-asparagine transport via ABC system, encoded by k141_198_23 or k141_198_24 or k141_68_33 or k141_72_10 or k141_72_11. MetaNetX MNXR96065.
- ATP [cytosol] + Glycine [extracellular space] + H2O [cytosol] -> ADP [cytosol] + Glycine [cytosol] + H+ [cytosol] + Phosphate [cytosol]. Glycine transport via ABC system, encoded by k141_198_23 or k141_198_24 or k141_68_33 or k141_72_10 or k141_72_11. MetaNetX MNXR100367.
- ATP [cytosol] + H2O [cytosol] + L-Lysine [extracellular space] -> ADP [cytosol] + H+ [cytosol] + L-Lysine [cytosol] + Phosphate [cytosol]. L-lysine transport via ABC system (EC 3.6.3.21), encoded by k141_198_23 or k141_198_24 or k141_198_25 or k141_68_33 or k141_72_10 or k141_72_11. Rhea 29887, 29888; MetaNetX MNXR101265.
- ATP [cytosol] + H2O [cytosol] + Sodium [extracellular space] -> ADP [cytosol] + H+ [cytosol] + Sodium [cytosol] + Phosphate [cytosol]. NAabc, encoded by k141_193_8 or k141_195_11.
- ATP [cytosol] + H2O [cytosol] + Nitrate [extracellular space] -> ADP [cytosol] + H+ [cytosol] + Nitrate [cytosol] + Phosphate [cytosol]. NO3abc, encoded by k141_89_13 or (k141_89_13 and k141_89_14 and k141_89_15).
- ATP [cytosol] + H2O [cytosol] + L-Phenylalanine [extracellular space] -> ADP [cytosol] + H+ [cytosol] + L-Phenylalanine [cytosol] + Phosphate [cytosol]. PHEabc, encoded by k141_198_23 or k141_198_24 or k141_68_33 or k141_72_10 or k141_72_11.
- ATP [cytosol] + H2O [cytosol] + Raffinose [extracellular space] -> ADP [cytosol] + H+ [cytosol] + Phosphate [cytosol] + Raffinose [cytosol]. Raffinose transport via ABC system (import), encoded by k141_89_20. MetaNetX MNXR103417.
- ATP [cytosol] + H2O [cytosol] + L-Serine [extracellular space] -> ADP [cytosol] + H+ [cytosol] + Phosphate [cytosol] + L-Serine [cytosol]. L-serine transport via ABC system, encoded by k141_198_23 or k141_198_24 or k141_68_33 or k141_72_10 or k141_72_11. MetaNetX MNXR104351.
- ATP [cytosol] + H2O [cytosol] + L-Threonine [extracellular space] -> ADP [cytosol] + H+ [cytosol] + Phosphate [cytosol] + L-Threonine [cytosol]. L-threonine transport via ABC system, encoded by k141_198_23 or k141_198_24 or k141_68_33 or k141_72_10 or k141_72_11 or (k141_80_4 and k141_80_5 and k141_80_6 and k141_80_7). MetaNetX MNXR104849.
- ATP [cytosol] + H2O [cytosol] + L-Tryptophan [extracellular space] -> ADP [cytosol] + H+ [cytosol] + Phosphate [cytosol] + L-Tryptophan [cytosol]. TRPabc, encoded by k141_198_23 or k141_198_24 or k141_68_33 or k141_72_10 or k141_72_11.
- ATP [cytosol] + H2O [cytosol] + L-Tyrosine [extracellular space] -> ADP [cytosol] + H+ [cytosol] + Phosphate [cytosol] + L-Tyrosine [cytosol]. TYRabc, encoded by k141_198_23 or k141_198_24 or k141_68_33 or k141_72_10 or k141_72_11.